HOT1A3_3OrMore_gapfill_model_SEED_model (wosnat/HOT1A3-model): Lipopolysaccharide biosynthesis
Organism: an organism or community that the file does not name
12 reactions and 13 genes.
The model file names no subsystems; reactions are grouped by the subsystem or pathway that their identifiers have in BiGG, VMH, KEGG or MetaCyc, so a group may be only a fragment of its pathway.

1. phosphoenolpyruvate D arabinose 5 phosphate C 1 carboxyvinyltransferase phosphate hydrolysing 2 carboxy 2 oxoethyl forming, EC 2.5.1.55, 4.1.2.16
   H2O + Phosphoenolpyruvate + D-Arabinose5-phosphate → Phosphate + 3-Deoxy-D-manno-octulosonate8-phosphate  (cytosol_0)
   Genes: ACZ81_RS07350

2. 3-Deoxy-D-manno-octulosonate-8-phosphate 8-phosphohydrolase, EC 3.1.3.45
   H2O + 3-Deoxy-D-manno-octulosonate8-phosphate → Phosphate + KDO  (cytosol_0)
   Genes: ACZ81_RS03750

3. CTP:3-deoxy-D-manno-octulosonate cytidylyltransferase, EC 2.7.7.38
   CTP + KDO → PPi + H+ + CMP-KDO  (cytosol_0)
   Genes: ACZ81_RS09705

4. CMP 3 deoxy D manno oct 2 ulosonate lipid IVA 3 deoxy D manno oct 2 ulosonate transferase, EC 2.4.99.12
   CMP-KDO + Lipid IV(A) ⇌ CMP + H+ + KDO-lipid IV(A)  (cytosol_0)
   Genes: ACZ81_RS01715

5. ATP KDO lipid IVA 3 deoxy alpha D manno oct 2 ulopyranose 4 phosphotransferase, EC 2.7.1.166
   ATP + KDO-lipid IV(A) → ADP + H+ + 4-O-Phospho-alpha-Kdo-(2->6)-lipid IVA  (cytosol_0)
   Genes: ACZ81_RS00290

6. Endotoxin Synthesis (lauroyl transferase), EC 2.3.1.-, 2.3.1.241
   kdo2-lipid iva + Dodecanoyl-ACP → Lauroyl-KDO2-lipid IV(A) + ACP  (cytosol_0)
   Genes: ACZ81_RS13925

7. 3 Hydroxytetradecanoly acyl carrier protein UDP N acetyl glucosamine 3 O 3 hydroxytetradecanoyltransferase, EC 2.3.1.129
   UDP-N-acetylglucosamine + H+ + HMA → UDP-3-O-(beta-hydroxymyristoyl)-N-acetylglucosamine + ACP  (cytosol_0)
   Genes: ACZ81_RS04885

8. UDP 3 O 3R 3 hydroxymyristoyl N acetylglucosamine amidohydrolase, EC 3.5.1.108
   H2O + UDP-3-O-(beta-hydroxymyristoyl)-N-acetylglucosamine ⇌ Acetate + UDP-3-O-(beta-hydroxymyristoyl)-D-glucosamine  (cytosol_0)
   Genes: ACZ81_RS14735

9. 3R 3 hydroxymyristoyl acyl carrier protein UDP 3 O 3R 3 hydroxymyristoyl alpha D glucosamine N acetyltransferase, EC 2.3.1.191
   UDP-3-O-(beta-hydroxymyristoyl)-D-glucosamine + HMA → UDP-2,3-bis(3-hydroxytetradecanoyl)glucosamine + ACP  (cytosol_0)
   Genes: ACZ81_RS13055

10. UDP 2 3 bis3 hydroxytetradecanoylglucosamine 2 3 bis 3 hydroxytetradecanoyl alpha D glucosaminyl 1 phosphate 2 3 bis3 hydroxytetradecanoyl glucosaminyltransferase, EC 2.4.1.182
   UDP-2,3-bis(3-hydroxytetradecanoyl)glucosamine + Lipid X ⇌ UDP + Lipid A disaccharide  (cytosol_0)
   Genes: ACZ81_RS04890

11. ATP 2 3 2 3 tetrakis3 hydroxytetradecanoyl D glucosaminyl beta D 1 6 glucosaminyl alpha phosphate 4 O phosphotransferase, EC 2.7.1.130
   ATP + Lipid A disaccharide → ADP + H+ + Lipid IV(A)  (cytosol_0)
   Genes: ACZ81_RS09695

12. UDP 2 3 bis3R 3 hydroxymyristoyl alpha D glucosamine 2 3 bis3R 3 hydroxymyristoyl beta D glucosaminyl 1 phosphate phosphohydrolase, EC 3.6.1.54
   H2O + UDP-2,3-bis(3-hydroxytetradecanoyl)glucosamine → 2 H+ + UMP + Lipid X  (cytosol_0)
   Genes: ACZ81_RS13300 or ACZ81_RS12180

Genes: ACZ81_RS09695, ACZ81_RS07350, ACZ81_RS03750, ACZ81_RS04890, ACZ81_RS13055, ACZ81_RS14735, ACZ81_RS09705, ACZ81_RS13925, ACZ81_RS04885, ACZ81_RS13300, ACZ81_RS12180, ACZ81_RS01715, ACZ81_RS00290